Geraniol degradation in Escherichia coli KTE235
Subsystem of AGORA2 Escherichia coli KTE235, a genome-scale metabolic model of Escherichia coli KTE235, version 2.01. It holds 4 reactions and 11 genes.

reaction | equation | compartment | EC | gene rule | PMID
geranyl-diphosphate diphosphate-lyase [(3R)-linalool-forming] | Geranyl diphosphate + H2O ⇌ (3R)-Linalool + Diphosphate | cytosol | - | A195_RS21565 or WP_001309396.1 | -
geranial:NAD+ oxidoreductase | H2O + NAD+ + trans-Citral ⇌ Geranic acid + 2 H+ + NADH | cytosol | - | WP_001289182.1 or WP_000799946.1 or A195_RS08155 | -
3-hydroxy-5-methylhex-4-enoyl-CoA:NAD+ oxidoreductase | 3-Hydroxy-5-methylhex-4-enoyl-CoA + NAD+ ⇌ 5-Methyl-3-oxo-4-hexenoyl-CoA + H+ + NADH | cytosol | - | A195_RS05845 or A195_RS14210 | -
3-hydroxy-3-(4-methylpent-3-en-1-yl)glutaryl-CoA acetate-lyase | 3-Hydroxy-3-(4-methylpent-3-en-1-yl)glutaryl-CoA ⇌ 7-Methyl-3-oxo-6-octenoyl-CoA + Acetate | cytosol | - | WP_001149834.1 or A195_RS09105 or A195_RS10410 or WP_000224714.1 | -

Genes: A195_RS21565, WP_001309396.1, WP_001289182.1, WP_000799946.1, A195_RS08155, A195_RS05845, A195_RS14210, WP_001149834.1, A195_RS09105, A195_RS10410, WP_000224714.1